Peroxisome - Bacillus anthracis SVA11
KEGG pathway bans04146
Organism: Bacillus anthracis SVA11 (Prokaryotes > Bacteria > Bacilli > Bacillus)
The steps and any description are KEGG's general ones. This genome's genes are matched to them by orthology.
Class: Cellular Processes > Transport and catabolism

Peroxisomes are essential organelles that play a key role in redox signalling and lipid homeostasis. They contribute to many crucial metabolic processes such as fatty acid oxidation, biosynthesis of ether lipids and free radical detoxification. The biogenesis of peroxisomes starts with the early peroxins PEX3, PEX16 and PEX19 and proceeds via several steps. The import of membrane proteins into peroxisomes needs PEX19 for recognition, targeting and insertion via docking at PEX3. Matrix proteins in the cytosol are recognized by peroxisomal targeting signals (PTS) and transported to the docking complex at the peroxisomal membrane. Peroxisomes' deficiencies lead to severe and often fatal inherited peroxisomal disorders (PD). PDs are usually classified in two groups. The first group is disorders of peroxisome biogenesis which include Zellweger syndrome, and the second group is single peroxisomal enzyme deficiencies.

[Genes]
* BAPAT_1035: AMP-dependent synthetase and ligase [K01897; EC 6.2.1.3]
* BAPAT_4571: long-chain-fatty-acid--CoA ligase [K01897; EC 6.2.1.3]
* BAPAT_4639: Isocitrate dehydrogenase [K00031; EC 1.1.1.42]
* BAPAT_2444: Hydroxymethylglutaryl-CoA lyase [K01640; EC 4.1.3.4]
* BAPAT_0813: catalase [K03781; EC 1.11.1.6]
* BAPAT_1096: catalase [K03781; EC 1.11.1.6]
* BAPAT_2905: catalase [K03781; EC 1.11.1.6]
* BAPAT_3036: catalase [K03781; EC 1.11.1.6]
* BAPAT_4929: Superoxide dismutase [K04565; EC 1.15.1.1]
* BAPAT_1404: Superoxide dismutase [K04564; EC 1.15.1.1]
* BAPAT_4316: Superoxide dismutase 1 [K04564; EC 1.15.1.1]
* BAPAT_5463: Superoxide dismutase 2 [K04564; EC 1.15.1.1]
